The Consensus Genome-Scale Metabolic Model of Yeast (hongzhonglu/digital_cell_course): Transport [erm, mm]
Organism: Saccharomyces cerevisiae S288C
30 reactions.

1. phosphatidate (1-16:0, 2-16:1) transport, ER membrane-mitochondrial membrane
   phosphatidate (1-16:0, 2-16:1) [endoplasmic reticulum membrane] <-> phosphatidate (1-16:0, 2-16:1) [mitochondrial membrane]

2. phosphatidate (1-16:1, 2-16:1) transport, ER membrane-mitochondrial membrane
   phosphatidate (1-16:1, 2-16:1) [endoplasmic reticulum membrane] <-> phosphatidate (1-16:1, 2-16:1) [mitochondrial membrane]

3. phosphatidate (1-18:0, 2-16:1) transport, ER membrane-mitochondrial membrane
   phosphatidate (1-18:0, 2-16:1) [endoplasmic reticulum membrane] <-> phosphatidate (1-18:0, 2-16:1) [mitochondrial membrane]

4. phosphatidate (1-18:1, 2-16:1) transport, ER membrane-mitochondrial membrane
   phosphatidate (1-18:1, 2-16:1) [endoplasmic reticulum membrane] <-> phosphatidate (1-18:1, 2-16:1) [mitochondrial membrane]

5. phosphatidate (1-16:0, 2-18:1) transport, ER membrane-mitochondrial membrane
   phosphatidate (1-16:0, 2-18:1) [endoplasmic reticulum membrane] <-> phosphatidate (1-16:0, 2-18:1) [mitochondrial membrane]

6. phosphatidate (1-16:1, 2-18:1) transport, ER membrane-mitochondrial membrane
   phosphatidate (1-16:1, 2-18:1) [endoplasmic reticulum membrane] <-> phosphatidate (1-16:1, 2-18:1) [mitochondrial membrane]

7. phosphatidyl-L-serine (1-16:0, 2-16:1) transport, ER membrane-mitochondrial membrane
   phosphatidyl-L-serine (1-16:0, 2-16:1) [endoplasmic reticulum membrane] <-> phosphatidyl-L-serine (1-16:0, 2-16:1) [mitochondrial membrane]

8. phosphatidyl-L-serine (1-16:1, 2-16:1) transport, ER membrane-mitochondrial membrane
   phosphatidyl-L-serine (1-16:1, 2-16:1) [endoplasmic reticulum membrane] <-> phosphatidyl-L-serine (1-16:1, 2-16:1) [mitochondrial membrane]

9. phosphatidyl-L-serine (1-18:0, 2-16:1) transport, ER membrane-mitochondrial membrane
   phosphatidyl-L-serine (1-18:0, 2-16:1) [endoplasmic reticulum membrane] <-> phosphatidyl-L-serine (1-18:0, 2-16:1) [mitochondrial membrane]

10. phosphatidyl-L-serine (1-18:1, 2-16:1) transport, ER membrane-mitochondrial membrane
   phosphatidyl-L-serine (1-18:1, 2-16:1) [endoplasmic reticulum membrane] <-> phosphatidyl-L-serine (1-18:1, 2-16:1) [mitochondrial membrane]

11. phosphatidyl-L-serine (1-16:0, 2-18:1) transport, ER membrane-mitochondrial membrane
   phosphatidyl-L-serine (1-16:0, 2-18:1) [endoplasmic reticulum membrane] <-> phosphatidyl-L-serine (1-16:0, 2-18:1) [mitochondrial membrane]

12. phosphatidyl-L-serine (1-16:1, 2-18:1) transport, ER membrane-mitochondrial membrane
   phosphatidyl-L-serine (1-16:1, 2-18:1) [endoplasmic reticulum membrane] <-> phosphatidyl-L-serine (1-16:1, 2-18:1) [mitochondrial membrane]

13. phosphatidyl-L-serine (1-18:0, 2-18:1) transport, ER membrane-mitochondrial membrane
   phosphatidyl-L-serine (1-18:0, 2-18:1) [endoplasmic reticulum membrane] <-> phosphatidyl-L-serine (1-18:0, 2-18:1) [mitochondrial membrane]

14. phosphatidyl-L-serine (1-18:1, 2-18:1) transport, ER membrane-mitochondrial membrane
   phosphatidyl-L-serine (1-18:1, 2-18:1) [endoplasmic reticulum membrane] <-> phosphatidyl-L-serine (1-18:1, 2-18:1) [mitochondrial membrane]

15. phosphatidylethanolamine (1-16:0, 2-16:1) transport, mitochondrial membrane-ER membrane
   phosphatidylethanolamine (1-16:0, 2-16:1) [mitochondrial membrane] <-> phosphatidylethanolamine (1-16:0, 2-16:1) [endoplasmic reticulum membrane]

16. phosphatidylethanolamine (1-16:1, 2-16:1) transport, mitochondrial membrane-ER membrane
   phosphatidylethanolamine (1-16:1, 2-16:1) [mitochondrial membrane] <-> phosphatidylethanolamine (1-16:1, 2-16:1) [endoplasmic reticulum membrane]

17. phosphatidylethanolamine (1-18:0, 2-16:1) transport, mitochondrial membrane-ER membrane
   phosphatidylethanolamine (1-18:0, 2-16:1) [mitochondrial membrane] <-> phosphatidylethanolamine (1-18:0, 2-16:1) [endoplasmic reticulum membrane]

18. phosphatidylethanolamine (1-18:1, 2-16:1) transport, mitochondrial membrane-ER membrane
   phosphatidylethanolamine (1-18:1, 2-16:1) [mitochondrial membrane] <-> phosphatidylethanolamine (1-18:1, 2-16:1) [endoplasmic reticulum membrane]

19. phosphatidylethanolamine (1-16:0, 2-18:1) transport, mitochondrial membrane-ER membrane
   phosphatidylethanolamine (1-16:0, 2-18:1) [mitochondrial membrane] <-> phosphatidylethanolamine (1-16:0, 2-18:1) [endoplasmic reticulum membrane]

20. phosphatidylethanolamine (1-16:1, 2-18:1) transport, mitochondrial membrane-ER membrane
   phosphatidylethanolamine (1-16:1, 2-18:1) [mitochondrial membrane] <-> phosphatidylethanolamine (1-16:1, 2-18:1) [endoplasmic reticulum membrane]

21. phosphatidylethanolamine (1-18:0, 2-18:1) transport, mitochondrial membrane-ER membrane
   phosphatidylethanolamine (1-18:0, 2-18:1) [mitochondrial membrane] <-> phosphatidylethanolamine (1-18:0, 2-18:1) [endoplasmic reticulum membrane]

22. phosphatidylethanolamine (1-18:1, 2-18:1) transport, mitochondrial membrane-ER membrane
   phosphatidylethanolamine (1-18:1, 2-18:1) [mitochondrial membrane] <-> phosphatidylethanolamine (1-18:1, 2-18:1) [endoplasmic reticulum membrane]

23. phosphatidylcholine (1-16:0, 2-16:1) transport, ER membrane-mitochondrial membrane
   phosphatidylcholine (1-16:0, 2-16:1) [endoplasmic reticulum membrane] <-> phosphatidylcholine (1-16:0, 2-16:1) [mitochondrial membrane]

24. phosphatidylcholine (1-16:1, 2-16:1) transport, ER membrane-mitochondrial membrane
   phosphatidylcholine (1-16:1, 2-16:1) [endoplasmic reticulum membrane] <-> phosphatidylcholine (1-16:1, 2-16:1) [mitochondrial membrane]

25. phosphatidylcholine (1-18:0, 2-16:1) transport, ER membrane-mitochondrial membrane
   phosphatidylcholine (1-18:0, 2-16:1) [endoplasmic reticulum membrane] <-> phosphatidylcholine (1-18:0, 2-16:1) [mitochondrial membrane]

26. phosphatidylcholine (1-18:1, 2-16:1) transport, ER membrane-mitochondrial membrane
   phosphatidylcholine (1-18:1, 2-16:1) [endoplasmic reticulum membrane] <-> phosphatidylcholine (1-18:1, 2-16:1) [mitochondrial membrane]

27. phosphatidylcholine (1-16:0, 2-18:1) transport, ER membrane-mitochondrial membrane
   phosphatidylcholine (1-16:0, 2-18:1) [endoplasmic reticulum membrane] <-> phosphatidylcholine (1-16:0, 2-18:1) [mitochondrial membrane]

28. phosphatidylcholine (1-16:1, 2-18:1) transport, ER membrane-mitochondrial membrane
   phosphatidylcholine (1-16:1, 2-18:1) [endoplasmic reticulum membrane] <-> phosphatidylcholine (1-16:1, 2-18:1) [mitochondrial membrane]

29. phosphatidylcholine (1-18:0, 2-18:1) transport, ER membrane-mitochondrial membrane
   phosphatidylcholine (1-18:0, 2-18:1) [endoplasmic reticulum membrane] <-> phosphatidylcholine (1-18:0, 2-18:1) [mitochondrial membrane]

30. phosphatidylcholine (1-18:1, 2-18:1) transport, ER membrane-mitochondrial membrane
   phosphatidylcholine (1-18:1, 2-18:1) [endoplasmic reticulum membrane] <-> phosphatidylcholine (1-18:1, 2-18:1) [mitochondrial membrane]